Inorganic Ion Transport and Metabolism in Acidaminococcus intestini RyC MR95
Subsystem of EMBL GEMs Acidaminococcus intestini RyC MR95, a genome-scale metabolic model of Acidaminococcus intestini RyC MR95. It holds 15 reactions and 7 genes.
The model file names no subsystems; reactions are grouped by the subsystem or pathway that their identifiers have in BiGG, VMH, KEGG or MetaCyc, so a group may be only a fragment of its pathway.

reaction | equation | compartment | EC | gene rule | PMID
ASR: Arsenate reductase | Arsenate + 2 Reduced glutathione → Arsenite + Oxidized glutathione + H2O | cytosol | 1.20.4.1 | - | -
CA2t3pp: Calcium (Ca+2) transport out via proton antiport (periplasm) | Calcium [cytosol] + H+ [periplasm] → H+ [cytosol] + Calcium [periplasm] | several | - | - | -
CD2tpp: Cadmium (+2) transport in via permease (no H+) | Cadmium [periplasm] → Cadmium [cytosol] | several | - | NQ562_RS00780 [WP_009016021_1] | -
CLt3_2pp: Chloride transport out via proton antiport (2:1) (periplasm) | H+ [cytosol] + 2 Chloride [periplasm] → 2 Chloride [cytosol] + H+ [periplasm] | several | - | WP_045172445.1 | -
COBALT2tpp: Cobalt transport in via permease (no H+) | Co2+ [periplasm] → Co2+ [cytosol] | several | - | NQ562_RS00780 [WP_009016021_1] | -
CU2tpp: Copper transport in via permease (no H+) | Cu2+ [periplasm] → Cu2+ [cytosol] | several | - | NQ562_RS00780 [WP_009016021_1] | -
FE2tpp: Iron (+2) transport in via permease (no H+) | Fe2+ [periplasm] → Fe2+ [cytosol] | several | - | NQ562_RS00780 [WP_009016021_1] | -
Kt2pp: Potassium transport in via proton symport (periplasm) | H+ [periplasm] + Potassium [periplasm] → H+ [cytosol] + Potassium [cytosol] | several | - | trkA [WP_014128740_1] | -
MG2uabcpp: Magnesium (Mg+2) ABC transporter (ubtake, periplasm) | ATP [cytosol] + H2O [cytosol] + Magnesium [periplasm] → ADP [cytosol] + H+ [cytosol] + Magnesium [cytosol] + Phosphate [cytosol] | several | 3.6.3.2 | NQ562_RS07615 [WP_009016166_1] or WP_014128764.1 or WP_016459447.1 | -
MN2tpp: Manganese transport in via permease (no H+) | Mn2+ [periplasm] → Mn2+ [cytosol] | several | - | NQ562_RS00780 [WP_009016021_1] | -
NAt3_1p5pp: Sodium proton antiporter (H:NA is 1.5) (periplasm) | 2 Sodium [cytosol] + 3 H+ [periplasm] → 3 H+ [cytosol] + 2 Sodium [periplasm] | several | - | - | -
NH4tpp: Ammonia reversible transport (periplasm) | Ammonium [periplasm] ⇌ Ammonium [cytosol] | several | - | none (spontaneous) | -
SO4t2pp: Sulfate transport in via proton symport (periplasm to cytoplasm) | H+ [periplasm] + Sulfate [periplasm] → H+ [cytosol] + Sulfate [cytosol] | several | - | - | -
ZN2abcpp: Zinc (Zn+2) ABC transporter, efflux (periplasm) | ATP [cytosol] + H2O [cytosol] + Zinc [cytosol] → ADP [cytosol] + H+ [cytosol] + Phosphate [cytosol] + Zinc [periplasm] | several | 3.6.3.5 | NQ562_RS05010 [WP_009015450_1] | -
ZN2tpp: Zinc transport in via permease (no H+) | Zinc [periplasm] → Zinc [cytosol] | several | - | NQ562_RS00780 [WP_009016021_1] | -